# Metabolic pathways - Acetobacter oryzoeni (part 2 of 7)
KEGG pathway aoy01100
Organism: Acetobacter oryzoeni (Prokaryotes > Bacteria > Alphaproteobacteria > Acetobacter)
Projected from a reference pathway through KEGG orthologs, so not all of it need apply to this organism.

[Cobalamin biosynthesis, cobyrinate a,c-diamide => cobalamin (module M00122, complete in this genome)]
Step 3: Adenosyl cobyrinate hexaamide <=> Adenosyl cobinamide. ATP + Adenosyl cobyrinate hexaamide + (R)-1-Aminopropan-2-ol <=> ADP + Orthophosphate + Adenosyl cobinamide (R07302, EC 6.3.1.10). Catalysed by cobalamin biosynthesis protein CobC: EOV40_010660; adenosylcobinamide-phosphate synthase: cobD (EOV40_010665).
Step 4: Adenosyl cobinamide <=> Adenosyl cobinamide phosphate. Adenosyl cobinamide + ATP <=> Adenosyl cobinamide phosphate + ADP (R05221, EC 2.7.1.156). Catalysed by adenosylcobinamide kinase / adenosylcobinamide-phosphate guanylyltransferase: cobU (EOV40_010645). Alternatively: Adenosyl cobinamide + GTP <=> Adenosyl cobinamide phosphate + GDP (R06558, EC 2.7.1.156). Catalysed by adenosylcobinamide kinase / adenosylcobinamide-phosphate guanylyltransferase: cobU.
  Alternative to steps 3-4: Adenosyl cobyrinate hexaamide <=> Adenosyl cobinamide phosphate. Adenosyl cobyrinate hexaamide + D-1-Aminopropan-2-ol O-phosphate + ATP <=> Adenosyl cobinamide phosphate + ADP + Orthophosphate (R06529, EC 6.3.1.10). Catalysed by cobalamin biosynthesis protein CobC: EOV40_010660; adenosylcobinamide-phosphate synthase: cobD.
Step 5: Adenosyl cobinamide phosphate <=> Adenosine-GDP-cobinamide. Adenosyl cobinamide phosphate + GTP <=> Adenosine-GDP-cobinamide + Diphosphate (R05222, EC 2.7.7.62). Catalysed by adenosylcobinamide kinase / adenosylcobinamide-phosphate guanylyltransferase: cobU.
Step 6: New starting compound: Dimethylbenzimidazole <=> N1-(5-Phospho-alpha-D-ribosyl)-5,6-dimethylbenzimidazole. Nicotinate D-ribonucleotide + Dimethylbenzimidazole <=> Nicotinate + N1-(5-Phospho-alpha-D-ribosyl)-5,6-dimethylbenzimidazole + H+ (R04148, EC 2.4.2.21). Catalysed by nicotinate-nucleotide--dimethylbenzimidazole phosphoribosyltransferase: cobT (EOV40_010650).
Step 7: N1-(5-Phospho-alpha-D-ribosyl)-5,6-dimethylbenzimidazole <=> alpha-Ribazole. N1-(5-Phospho-alpha-D-ribosyl)-5,6-dimethylbenzimidazole + H2O <=> alpha-Ribazole + Orthophosphate (R04594, EC 3.1.3.73). Catalysed by alpha-ribazole phosphatase: EOV40_010685, EOV40_012525.
Step 8: Adenosine-GDP-cobinamide + alpha-Ribazole <=> Cobamide coenzyme. Cobamide coenzyme + GMP <=> Adenosine-GDP-cobinamide + alpha-Ribazole (R05223, EC 2.7.8.26). Catalysed by adenosylcobinamide-GDP ribazoletransferase: EOV40_010655.

[Pimeloyl-ACP biosynthesis, BioC-BioH pathway, malonyl-ACP => pimeloyl-ACP (module M00572, complete in this genome)]
Step 1: Malonyl-[acyl-carrier protein] <=> Malonyl-[acp] methyl ester. S-Adenosyl-L-methionine + Malonyl-[acyl-carrier protein] <=> S-Adenosyl-L-homocysteine + Malonyl-[acp] methyl ester (R09543, EC 2.1.1.197). Catalysed by malonyl-CoA O-methyltransferase: bioD (EOV40_005020).
Step 2: Malonyl-[acp] methyl ester <=> 3-Ketoglutaryl-[acp] methyl ester. Malonyl-[acp] methyl ester + Malonyl-[acyl-carrier protein] <=> 3-Ketoglutaryl-[acp] methyl ester + CO2 + Acyl-carrier protein (R10115, EC 2.3.1.179). Catalysed by 3-oxoacyl-[acyl-carrier-protein] synthase II: fabF.
Step 3: 3-Ketoglutaryl-[acp] methyl ester <=> 3-Hydroxyglutaryl-[acp] methyl ester. 3-Ketoglutaryl-[acp] methyl ester + NADPH + H+ <=> 3-Hydroxyglutaryl-[acp] methyl ester + NADP+ (R10116, EC 1.1.1.100). Catalysed by 3-oxoacyl-[acyl-carrier protein] reductase: EOV40_001675, fabG.
Step 4: 3-Hydroxyglutaryl-[acp] methyl ester <=> Enoylglutaryl-[acp] methyl ester. 3-Hydroxyglutaryl-[acp] methyl ester <=> Enoylglutaryl-[acp] methyl ester + H2O (R10117, EC 4.2.1.59). Catalysed by 3-hydroxyacyl-[acyl-carrier-protein] dehydratase: fabZ.
Step 5: Enoylglutaryl-[acp] methyl ester <=> Glutaryl-[acp] methyl ester. Enoylglutaryl-[acp] methyl ester + NADPH + H+ <=> Glutaryl-[acp] methyl ester + NADP+ (R10118, EC 1.3.1.10). Catalysed by enoyl-[acyl-carrier protein] reductase I: fabI.
Step 6: Glutaryl-[acp] methyl ester <=> 3-Ketopimeloyl-[acp] methyl ester. Glutaryl-[acp] methyl ester + Malonyl-[acyl-carrier protein] <=> 3-Ketopimeloyl-[acp] methyl ester + CO2 + Acyl-carrier protein (R10119, EC 2.3.1.179). Catalysed by 3-oxoacyl-[acyl-carrier-protein] synthase II: fabF.
Step 7: 3-Ketopimeloyl-[acp] methyl ester <=> 3-Hydroxypimeloyl-[acp] methyl ester. 3-Ketopimeloyl-[acp] methyl ester + NADPH + H+ <=> 3-Hydroxypimeloyl-[acp] methyl ester + NADP+ (R10120, EC 1.1.1.100). Catalysed by 3-oxoacyl-[acyl-carrier protein] reductase: EOV40_001675, fabG.
Step 8: 3-Hydroxypimeloyl-[acp] methyl ester <=> Enoylpimeloyl-[acp] methyl ester. 3-Hydroxypimeloyl-[acp] methyl ester <=> Enoylpimeloyl-[acp] methyl ester + H2O (R10121, EC 4.2.1.59). Catalysed by 3-hydroxyacyl-[acyl-carrier-protein] dehydratase: fabZ.
Step 9: Enoylpimeloyl-[acp] methyl ester <=> Pimeloyl-[acyl-carrier protein] methyl ester. Enoylpimeloyl-[acp] methyl ester + NADPH + H+ <=> Pimeloyl-[acyl-carrier protein] methyl ester + NADP+ (R10122, EC 1.3.1.10). Catalysed by enoyl-[acyl-carrier protein] reductase I: fabI.
Step 10: Pimeloyl-[acyl-carrier protein] methyl ester <=> Pimeloyl-[acyl-carrier protein]. Pimeloyl-[acyl-carrier protein] methyl ester + H2O <=> Pimeloyl-[acyl-carrier protein] + Methanol (R09725, EC 3.1.1.85). Catalysed by pimeloyl-[acyl-carrier protein] methyl ester esterase: EOV40_005015.

[Deoxyribonucleotide biosynthesis, ADP/GDP/CDP/UDP => dATP/dGTP/dCTP/dUTP (module M00053, complete in this genome)]
Step 1: ADP <=> dADP. dADP + Thioredoxin disulfide + H2O <=> Thioredoxin + ADP (R02017, EC 1.17.4.1). Catalysed by ribonucleoside-diphosphate reductase alpha chain: EOV40_001210, EOV40_004860; ribonucleoside-diphosphate reductase beta chain: EOV40_004865.
Step 2: dADP <=> dATP. ATP + dADP <=> ADP + dATP (R01137, EC 2.7.4.6). Catalysed by nucleoside-diphosphate kinase: EOV40_009165.
Step 3: New starting compound: GDP <=> dGDP. dGDP + Thioredoxin disulfide + H2O <=> GDP + Thioredoxin (R02019, EC 1.17.4.1). Catalysed by ribonucleoside-diphosphate reductase alpha chain: EOV40_001210, EOV40_004860; ribonucleoside-diphosphate reductase beta chain: EOV40_004865.
Step 4: dGDP <=> dGTP. ATP + dGDP <=> ADP + dGTP (R01857, EC 2.7.4.6). Catalysed by nucleoside-diphosphate kinase: EOV40_009165.
Step 5: New starting compound: CDP <=> dCDP. dCDP + Thioredoxin disulfide + H2O <=> Thioredoxin + CDP (R02024, EC 1.17.4.1). Catalysed by ribonucleoside-diphosphate reductase alpha chain: EOV40_001210, EOV40_004860; ribonucleoside-diphosphate reductase beta chain: EOV40_004865.
Step 6: dCDP <=> dCTP. ATP + dCDP <=> ADP + dCTP (R02326, EC 2.7.4.6). Catalysed by nucleoside-diphosphate kinase: EOV40_009165.
Step 7: New starting compound: UDP <=> dUDP. dUDP + Thioredoxin disulfide + H2O <=> Thioredoxin + UDP (R02018, EC 1.17.4.1). Catalysed by ribonucleoside-diphosphate reductase alpha chain: EOV40_001210, EOV40_004860; ribonucleoside-diphosphate reductase beta chain: EOV40_004865.
Step 8: dUDP <=> dUTP. ATP + dUDP <=> ADP + dUTP (R02331, EC 2.7.4.6). Catalysed by nucleoside-diphosphate kinase: EOV40_009165.

[PreQ1 biosynthesis, GTP => 7-Aminomethyl-7-deazaguanine (module M00988, complete in this genome)]
Step 1: GTP <=> Formamidopyrimidine nucleoside triphosphate. GTP + H2O <=> Formamidopyrimidine nucleoside triphosphate (R00428, EC 3.5.4.16). Catalysed by GTP cyclohydrolase IA: folE (EOV40_008565).
Step 2: Formamidopyrimidine nucleoside triphosphate <=> 2,5-Diaminopyrimidine nucleoside triphosphate. Formamidopyrimidine nucleoside triphosphate + H2O <=> 2,5-Diaminopyrimidine nucleoside triphosphate + Formate (R05046, EC 3.5.4.16). Catalysed by GTP cyclohydrolase IA: folE.
Step 3: 2,5-Diaminopyrimidine nucleoside triphosphate <=> 2,5-Diamino-6-(5'-triphosphoryl-3',4'-trihydroxy-2'-oxopentyl)-amino-4-oxopyrimidine (R05048, EC 3.5.4.16). Catalysed by GTP cyclohydrolase IA: folE.
Step 4: 2,5-Diamino-6-(5'-triphosphoryl-3',4'-trihydroxy-2'-oxopentyl)-amino-4-oxopyrimidine <=> 7,8-Dihydroneopterin 3'-triphosphate. 7,8-Dihydroneopterin 3'-triphosphate + H2O <=> 2,5-Diamino-6-(5'-triphosphoryl-3',4'-trihydroxy-2'-oxopentyl)-amino-4-oxopyrimidine (R04639, EC 3.5.4.16). Catalysed by GTP cyclohydrolase IA: folE.
Step 5: 7,8-Dihydroneopterin 3'-triphosphate <=> 6-Carboxy-5,6,7,8-tetrahydropterin. 7,8-Dihydroneopterin 3'-triphosphate + H2O <=> 6-Carboxy-5,6,7,8-tetrahydropterin + Acetaldehyde + Triphosphate (R09959, EC 4.1.2.50). Catalysed by 6-pyruvoyltetrahydropterin/6-carboxytetrahydropterin synthase: EOV40_005340.
Step 6: 6-Carboxy-5,6,7,8-tetrahydropterin <=> 7-Carboxy-7-carbaguanine. 6-Carboxy-5,6,7,8-tetrahydropterin <=> 7-Carboxy-7-carbaguanine + Ammonia (R10002, EC 4.3.99.3). Catalysed by 7-carboxy-7-deazaguanine synthase: queE (EOV40_005350).
Step 7: 7-Carboxy-7-carbaguanine <=> 7-Cyano-7-carbaguanine. 2 ATP + Ammonia + 7-Carboxy-7-carbaguanine <=> 2 AMP + 2 Diphosphate + 7-Cyano-7-carbaguanine (R09978, EC 6.3.4.20). Catalysed by 7-cyano-7-deazaguanine synthase: queC (EOV40_005345).
Step 8: 7-Cyano-7-carbaguanine <=> 7-Aminomethyl-7-carbaguanine. 7-Aminomethyl-7-carbaguanine + 2 NADP+ <=> 7-Cyano-7-carbaguanine + 2 NADPH + 2 H+ (R07605, EC 1.7.1.13). Catalysed by 7-cyano-7-deazaguanine reductase: queF (EOV40_000840).

[Shikimate pathway, phosphoenolpyruvate + erythrose-4P => chorismate (module M00022, complete in this genome)]
Step 1: Phosphoenolpyruvate + D-Erythrose 4-phosphate <=> 2-Dehydro-3-deoxy-D-arabino-heptonate 7-phosphate. Phosphoenolpyruvate + D-Erythrose 4-phosphate + H2O <=> 2-Dehydro-3-deoxy-D-arabino-heptonate 7-phosphate + Orthophosphate (R01826, EC 2.5.1.54). Catalysed by 3-deoxy-7-phosphoheptulonate synthase: EOV40_008930.
Step 2: 2-Dehydro-3-deoxy-D-arabino-heptonate 7-phosphate <=> 3-Dehydroquinate. 2-Dehydro-3-deoxy-D-arabino-heptonate 7-phosphate <=> 3-Dehydroquinate + Orthophosphate (R03083, EC 4.2.3.4). Catalysed by shikimate kinase / 3-dehydroquinate synthase: EOV40_003680.
Step 3: 3-Dehydroquinate <=> 3-Dehydroshikimate. 3-Dehydroquinate <=> 3-Dehydroshikimate + H2O (R03084, EC 4.2.1.10). Catalysed by 3-dehydroquinate dehydratase II: aroQ (EOV40_012230).
Step 4: 3-Dehydroshikimate <=> Shikimate. Shikimate + NADP+ <=> 3-Dehydroshikimate + NADPH + H+ (R02413, EC 1.1.1.25). Catalysed by shikimate dehydrogenase: EOV40_003905.
Step 5: Shikimate <=> Shikimate 3-phosphate. ATP + Shikimate <=> ADP + Shikimate 3-phosphate (R02412, EC 2.7.1.71). Catalysed by shikimate kinase / 3-dehydroquinate synthase: EOV40_003680.
Step 6: Shikimate 3-phosphate <=> 5-O-(1-Carboxyvinyl)-3-phosphoshikimate. Phosphoenolpyruvate + Shikimate 3-phosphate <=> Orthophosphate + 5-O-(1-Carboxyvinyl)-3-phosphoshikimate (R03460, EC 2.5.1.19). Catalysed by 3-phosphoshikimate 1-carboxyvinyltransferase: aroA (EOV40_000510).
Step 7: 5-O-(1-Carboxyvinyl)-3-phosphoshikimate <=> Chorismate. 5-O-(1-Carboxyvinyl)-3-phosphoshikimate <=> Chorismate + Orthophosphate (R01714, EC 4.2.3.5). Catalysed by chorismate synthase: aroC (EOV40_005325).

[UDP-MurNAc biosynthesis, Fru-6P => UDP-MurNAc (module M00995, complete in this genome)]
Step 1: D-Fructose 6-phosphate <=> D-Glucosamine 6-phosphate. L-Glutamine + D-Fructose 6-phosphate <=> L-Glutamate + D-Glucosamine 6-phosphate (R00768, EC 2.6.1.16). Catalysed by glutamine---fructose-6-phosphate transaminase (isomerizing): glmS (EOV40_007625).
Step 2: D-Glucosamine 6-phosphate <=> alpha-D-Glucosamine 1-phosphate. alpha-D-Glucosamine 1-phosphate <=> D-Glucosamine 6-phosphate (R02060, EC 5.4.2.10). Catalysed by phosphoglucosamine mutase: EOV40_012655.
Step 3: alpha-D-Glucosamine 1-phosphate <=> N-Acetyl-alpha-D-glucosamine 1-phosphate. Acetyl-CoA + alpha-D-Glucosamine 1-phosphate <=> CoA + N-Acetyl-alpha-D-glucosamine 1-phosphate (R05332, EC 2.3.1.157). Catalysed by bifunctional UDP-N-acetylglucosamine pyrophosphorylase / glucosamine-1-phosphate N-acetyltransferase: glmU (EOV40_007620).
Step 4: N-Acetyl-alpha-D-glucosamine 1-phosphate <=> UDP-N-acetyl-alpha-D-glucosamine. UTP + N-Acetyl-alpha-D-glucosamine 1-phosphate <=> Diphosphate + UDP-N-acetyl-alpha-D-glucosamine (R00416, EC 2.7.7.23). Catalysed by bifunctional UDP-N-acetylglucosamine pyrophosphorylase / glucosamine-1-phosphate N-acetyltransferase: glmU.
Step 5: UDP-N-acetyl-alpha-D-glucosamine <=> UDP-N-acetyl-3-(1-carboxyvinyl)-D-glucosamine. Phosphoenolpyruvate + UDP-N-acetyl-alpha-D-glucosamine <=> UDP-N-acetyl-3-(1-carboxyvinyl)-D-glucosamine + Orthophosphate (R00660, EC 2.5.1.7). Catalysed by UDP-N-acetylglucosamine 1-carboxyvinyltransferase: murA (EOV40_001955).
Step 6: UDP-N-acetyl-3-(1-carboxyvinyl)-D-glucosamine <=> UDP-N-acetylmuramate. UDP-N-acetylmuramate + NAD+ <=> UDP-N-acetyl-3-(1-carboxyvinyl)-D-glucosamine + NADH + H+ (R03191, EC 1.3.1.98). Catalysed by UDP-N-acetylmuramate dehydrogenase: murB (EOV40_008855). Alternatively: UDP-N-acetylmuramate + NADP+ <=> UDP-N-acetyl-3-(1-carboxyvinyl)-D-glucosamine + NADPH + H+ (R03192, EC 1.3.1.98). Catalysed by UDP-N-acetylmuramate dehydrogenase: murB.

[Methylcitrate cycle (module M00982, complete in this genome)]
Step 1: Oxaloacetate + Propanoyl-CoA <=> 2-Methylcitrate. 2-Methylcitrate + CoA <=> Propanoyl-CoA + Oxaloacetate + H2O (R00931, EC 2.3.3.5). Catalysed by 2-methylcitrate synthase: prpC.
Step 2: 2-Methylcitrate <=> 2-Methyl-trans-aconitate. Reaction R11263. No gene is listed for this step.
Step 3: 2-Methyl-trans-aconitate <=> (Z)-But-2-ene-1,2,3-tricarboxylate. Reaction R11264. No gene is listed for this step.
  Alternative to steps 2-3: 2-Methylcitrate <=> (Z)-But-2-ene-1,2,3-tricarboxylate. 2-Methylcitrate <=> (Z)-But-2-ene-1,2,3-tricarboxylate + H2O (R04424, EC 4.2.1.79). Catalysed by 2-methylcitrate dehydratase: EOV40_001810.
Step 4: (Z)-But-2-ene-1,2,3-tricarboxylate <=> (2S,3R)-3-Hydroxybutane-1,2,3-tricarboxylate. (2S,3R)-3-Hydroxybutane-1,2,3-tricarboxylate <=> (Z)-But-2-ene-1,2,3-tricarboxylate + H2O (R04425, EC 4.2.1.99). Catalysed by aconitate hydratase A / 2-methylisocitrate dehydratase: acnA.
Step 5: (2S,3R)-3-Hydroxybutane-1,2,3-tricarboxylate <=> Succinate. (2S,3R)-3-Hydroxybutane-1,2,3-tricarboxylate <=> Pyruvate + Succinate (R00409, EC 4.1.3.30). Catalysed by methylisocitrate lyase: prpB (EOV40_001820).
Step 6: Succinate <=> Fumarate. Reaction R02164 (EOV40_000380, EOV40_000385, sdhC, sdhD), as in step 8 of module M00009.
Step 7: Fumarate <=> (S)-Malate. Reaction R01082 (EOV40_012110, fumC), as in step 9 of module M00009.
Step 8: (S)-Malate <=> Oxaloacetate. Reaction R00361 (EOV40_005335), as in step 10 of module M00009.

[Tryptophan biosynthesis, chorismate => tryptophan (module M00023, complete in this genome)]
Step 1: Chorismate <=> Anthranilate. Chorismate + Ammonia <=> Anthranilate + Pyruvate + H2O (R00985, EC 4.1.3.27). Catalysed by anthranilate synthase component I: trpE (EOV40_005665); anthranilate synthase component II: EOV40_005660. Alternatively: Chorismate + L-Glutamine <=> Anthranilate + Pyruvate + L-Glutamate (R00986, EC 4.1.3.27). Catalysed by anthranilate synthase component I: trpE; anthranilate synthase component II: EOV40_005660.
Step 2: Anthranilate <=> N-(5-Phospho-D-ribosyl)anthranilate. N-(5-Phospho-D-ribosyl)anthranilate + Diphosphate <=> Anthranilate + 5-Phospho-alpha-D-ribose 1-diphosphate (R01073, EC 2.4.2.18). Catalysed by anthranilate phosphoribosyltransferase: trpD (EOV40_005655).
Step 3: N-(5-Phospho-D-ribosyl)anthranilate <=> 1-(2-Carboxyphenylamino)-1-deoxy-D-ribulose 5-phosphate (R03509, EC 5.3.1.24). Catalysed by phosphoribosylanthranilate isomerase: EOV40_010415.
Step 4: 1-(2-Carboxyphenylamino)-1-deoxy-D-ribulose 5-phosphate <=> Indoleglycerol phosphate. 1-(2-Carboxyphenylamino)-1-deoxy-D-ribulose 5-phosphate <=> Indoleglycerol phosphate + CO2 + H2O (R03508, EC 4.1.1.48). Catalysed by indole-3-glycerol phosphate synthase: trpC (EOV40_005650).
Step 5: Indoleglycerol phosphate <=> L-Tryptophan. L-Serine + Indoleglycerol phosphate <=> L-Tryptophan + D-Glyceraldehyde 3-phosphate + H2O (R02722, EC 4.2.1.20). Catalysed by tryptophan synthase alpha chain: EOV40_001585; tryptophan synthase beta chain: trpB (EOV40_001580).

[Ornithine biosynthesis, glutamate => ornithine (module M00028, complete in this genome)]
Step 1: L-Glutamate <=> N-Acetyl-L-glutamate. Acetyl-CoA + L-Glutamate <=> CoA + N-Acetyl-L-glutamate (R00259, EC 2.3.1.1). Catalysed by glutamate N-acetyltransferase / amino-acid N-acetyltransferase: argJ (EOV40_012740).
Step 2: N-Acetyl-L-glutamate <=> N-Acetyl-L-glutamate 5-phosphate. ATP + N-Acetyl-L-glutamate <=> ADP + N-Acetyl-L-glutamate 5-phosphate (R02649, EC 2.7.2.8). Catalysed by acetylglutamate kinase: argB (EOV40_003110).
Step 3: N-Acetyl-L-glutamate 5-phosphate <=> N-Acetyl-L-glutamate 5-semialdehyde. N-Acetyl-L-glutamate 5-semialdehyde + Orthophosphate + NADP+ <=> N-Acetyl-L-glutamate 5-phosphate + NADPH + H+ (R03443, EC 1.2.1.38). Catalysed by N-acetyl-gamma-glutamyl-phosphate reductase: argC (EOV40_001680).
Step 4: N-Acetyl-L-glutamate 5-semialdehyde <=> N-Acetylornithine. N-Acetylornithine + 2-Oxoglutarate <=> N-Acetyl-L-glutamate 5-semialdehyde + L-Glutamate (R02283, EC 2.6.1.11). Catalysed by acetylornithine/N-succinyldiaminopimelate aminotransferase: EOV40_003415.
Step 5: N-Acetylornithine <=> L-Ornithine. N-Acetylornithine + H2O <=> Acetate + L-Ornithine (R00669, EC 3.5.1.16). Catalysed by acetylornithine deacetylase: argE (EOV40_013935). Alternatively: N-Acetylornithine + L-Glutamate <=> L-Ornithine + N-Acetyl-L-glutamate (R02282, EC 2.3.1.35). Catalysed by glutamate N-acetyltransferase / amino-acid N-acetyltransferase: argJ.

[Pyrimidine degradation, uracil => beta-alanine, thymine => 3-aminoisobutanoate (module M00046, complete in this genome)]
Step 1: Uracil <=> 5,6-Dihydrouracil. 5,6-Dihydrouracil + NAD+ <=> Uracil + NADH + H+ (R00977, EC 1.3.1.1). Catalysed by dihydropyrimidine dehydrogenase (NAD+) subunit PreT: EOV40_010380; dihydropyrimidine dehydrogenase (NAD+) subunit PreA: preA (EOV40_010375).
Step 2: 5,6-Dihydrouracil <=> 3-Ureidopropionate. 5,6-Dihydrouracil + H2O <=> 3-Ureidopropionate (R02269, EC 3.5.2.2). Catalysed by dihydropyrimidinase: hydA (EOV40_010395).
Step 3: 3-Ureidopropionate <=> beta-Alanine. 3-Ureidopropionate + H2O <=> beta-Alanine + CO2 + Ammonia (R00905, EC 3.5.1.6). Catalysed by beta-ureidopropionase / N-carbamoyl-L-amino-acid hydrolase: EOV40_010370, EOV40_010985.
Step 4: New starting compound: Thymine <=> (R)-5,6-Dihydrothymine. (R)-5,6-Dihydrothymine + NAD+ <=> Thymine + NADH + H+ (R11026, EC 1.3.1.1). Catalysed by dihydropyrimidine dehydrogenase (NAD+) subunit PreT: EOV40_010380; dihydropyrimidine dehydrogenase (NAD+) subunit PreA: preA.
Step 5: (R)-5,6-Dihydrothymine <=> (R)-3-Ureidoisobutyrate. (R)-5,6-Dihydrothymine + H2O <=> (R)-3-Ureidoisobutyrate (R03055, EC 3.5.2.2). Catalysed by dihydropyrimidinase: hydA.
Step 6: (R)-3-Ureidoisobutyrate <=> (R)-3-Amino-2-methylpropanoate. (R)-3-Ureidoisobutyrate + H2O <=> (R)-3-Amino-2-methylpropanoate + CO2 + Ammonia (R04666, EC 3.5.1.6). Catalysed by beta-ureidopropionase / N-carbamoyl-L-amino-acid hydrolase: EOV40_010370, EOV40_010985.

[Glycolysis, core module involving three-carbon compounds (module M00002, complete in this genome)]
Step 1: Glycerone phosphate <=> D-Glyceraldehyde 3-phosphate. D-Glyceraldehyde 3-phosphate <=> Glycerone phosphate (R01015, EC 5.3.1.1). Catalysed by triosephosphate isomerase (TIM): EOV40_005675.
Step 2: D-Glyceraldehyde 3-phosphate <=> 3-Phospho-D-glyceroyl phosphate. D-Glyceraldehyde 3-phosphate + Orthophosphate + NAD+ <=> 3-Phospho-D-glyceroyl phosphate + NADH + H+ (R01061, EC 1.2.1.12). Catalysed by glyceraldehyde 3-phosphate dehydrogenase (phosphorylating): gap (EOV40_000405).
Step 3: 3-Phospho-D-glyceroyl phosphate <=> 3-Phospho-D-glycerate. ATP + 3-Phospho-D-glycerate <=> ADP + 3-Phospho-D-glyceroyl phosphate (R01512, EC 2.7.2.3). Catalysed by phosphoglycerate kinase: EOV40_000400.
Step 4: 3-Phospho-D-glycerate <=> 2-Phospho-D-glycerate. 2-Phospho-D-glycerate <=> 3-Phospho-D-glycerate (R01518, EC 5.4.2.12). Catalysed by 2,3-bisphosphoglycerate-independent phosphoglycerate mutase: EOV40_004475.
Step 5: 2-Phospho-D-glycerate <=> Phosphoenolpyruvate. 2-Phospho-D-glycerate <=> Phosphoenolpyruvate + H2O (R00658, EC 4.2.1.11). Catalysed by enolase 1/2/3: EOV40_005045.
Step 6: Phosphoenolpyruvate <=> Pyruvate. ATP + Pyruvate <=> ADP + Phosphoenolpyruvate (R00200, EC 2.7.1.40). Catalysed by pyruvate kinase: pyk (EOV40_002855).

[Threonine biosynthesis, aspartate => homoserine => threonine (module M00018, complete in this genome)]
Step 1: L-Aspartate <=> 4-Phospho-L-aspartate. Reaction R00480 (EOV40_005190), as in step 1 of module M00016.
Step 2: 4-Phospho-L-aspartate <=> L-Aspartate 4-semialdehyde. Reaction R02291 (EOV40_000365), as in step 2 of module M00016.
Step 3: L-Aspartate 4-semialdehyde <=> L-Homoserine. L-Homoserine + NAD+ <=> L-Aspartate 4-semialdehyde + NADH + H+ (R01773, EC 1.1.1.3). Catalysed by homoserine dehydrogenase: EOV40_010245. Alternatively: L-Homoserine + NADP+ <=> L-Aspartate 4-semialdehyde + NADPH + H+ (R01775, EC 1.1.1.3). Catalysed by homoserine dehydrogenase: EOV40_010245.
Step 4: L-Homoserine <=> O-Phospho-L-homoserine. ATP + L-Homoserine <=> ADP + O-Phospho-L-homoserine (R01771, EC 2.7.1.39). Catalysed by homoserine kinase type II: EOV40_009240.
Step 5: O-Phospho-L-homoserine <=> L-Threonine. O-Phospho-L-homoserine + H2O <=> L-Threonine + Orthophosphate (R01466, EC 4.2.3.1). Catalysed by threonine synthase: EOV40_007910.

[Pyrimidine deoxyribonucleotide biosynthesis, UDP => dTTP (module M00938, complete in this genome)]
Step 1: UDP <=> dUDP. Reaction R02018 (EOV40_001210, EOV40_004860, EOV40_004865), as in step 7 of module M00053.
Step 2: dUDP <=> dUTP. Reaction R02331 (EOV40_009165), as in step 8 of module M00053.
Step 3: dUTP <=> dUMP. dUTP + H2O <=> dUMP + Diphosphate (R02100, EC 3.6.1.23). Catalysed by dUTP diphosphatase: EOV40_005735.
Step 4: dUMP <=> dTMP. 5,10-Methylenetetrahydrofolate + dUMP + NADPH + H+ <=> Tetrahydrofolate + dTMP + NADP+ (R06613, EC 2.1.1.148). Catalysed by thymidylate synthase (FAD): EOV40_012095.
Step 5: dTMP <=> dTDP. ATP + dTMP <=> ADP + dTDP (R02094, EC 2.7.4.9). Catalysed by dTMP kinase: tmk (EOV40_005285).
Step 6: dTDP <=> dTTP. ATP + dTDP <=> ADP + dTTP (R02093, EC 2.7.4.6). Catalysed by nucleoside-diphosphate kinase: EOV40_009165.

[Guanine ribonucleotide biosynthesis, IMP => GDP,GTP (module M00050, complete in this genome)]
Step 1: IMP <=> Xanthosine 5'-phosphate. IMP + NAD+ + H2O <=> Xanthosine 5'-phosphate + NADH + H+ (R01130, EC 1.1.1.205). Catalysed by IMP dehydrogenase: guaB (EOV40_006995).
Step 2: Xanthosine 5'-phosphate <=> GMP. ATP + Xanthosine 5'-phosphate + Ammonia <=> AMP + Diphosphate + GMP (R01230, EC 6.3.5.2). Catalysed by GMP synthase (glutamine-hydrolysing): guaA (EOV40_010785). Alternatively: ATP + Xanthosine 5'-phosphate + L-Glutamine + H2O <=> AMP + Diphosphate + GMP + L-Glutamate (R01231, EC 6.3.5.2). Catalysed by GMP synthase (glutamine-hydrolysing): guaA.
Step 3: GMP <=> GDP. ATP + GMP <=> ADP + GDP (R00332, EC 2.7.4.8). Catalysed by guanylate kinase: EOV40_003215.
Step 4: GDP <=> GTP. ATP + GDP <=> ADP + GTP (R00330, EC 2.7.4.6). Catalysed by nucleoside-diphosphate kinase: EOV40_009165.

[Pyrimidine ribonucleotide biosynthesis, UMP => UDP/UTP,CDP/CTP (module M00052, complete in this genome)]
Step 1: UMP <=> UDP. ATP + UMP <=> ADP + UDP (R00158, EC 2.7.4.22). Catalysed by uridylate kinase: EOV40_003020.
Step 2: UDP <=> UTP. ATP + UDP <=> ADP + UTP (R00156, EC 2.7.4.6). Catalysed by nucleoside-diphosphate kinase: EOV40_009165.
Step 3: UTP <=> CTP. ATP + UTP + Ammonia <=> ADP + Orthophosphate + CTP (R00571, EC 6.3.4.2). Catalysed by CTP synthase: EOV40_005685. Alternatively: ATP + UTP + L-Glutamine + H2O <=> ADP + Orthophosphate + CTP + L-Glutamate (R00573, EC 6.3.4.2). Catalysed by CTP synthase: EOV40_005685.
Step 4: CTP <=> CDP. ATP + CDP <=> ADP + CTP (R00570, EC 2.7.4.6). Catalysed by nucleoside-diphosphate kinase: EOV40_009165.

[Coenzyme A biosynthesis, pantothenate => CoA (module M00120, complete in this genome)]
Step 1: Pantothenate <=> D-4'-Phosphopantothenate. ATP + Pantothenate <=> ADP + D-4'-Phosphopantothenate (R03018, EC 2.7.1.33). Catalysed by type III pantothenate kinase: EOV40_007665.
Step 2: D-4'-Phosphopantothenate <=> (R)-4'-Phosphopantothenoyl-L-cysteine. CTP + D-4'-Phosphopantothenate + L-Cysteine <=> CMP + Diphosphate + (R)-4'-Phosphopantothenoyl-L-cysteine (R04231, EC 6.3.2.5). Catalysed by phosphopantothenoylcysteine decarboxylase / phosphopantothenate---cysteine ligase: coaBC (EOV40_005730).
Step 3: (R)-4'-Phosphopantothenoyl-L-cysteine <=> Pantetheine 4'-phosphate. (R)-4'-Phosphopantothenoyl-L-cysteine <=> Pantetheine 4'-phosphate + CO2 (R03269, EC 4.1.1.36). Catalysed by phosphopantothenoylcysteine decarboxylase / phosphopantothenate---cysteine ligase: coaBC.
Step 4: Pantetheine 4'-phosphate <=> Dephospho-CoA. ATP + Pantetheine 4'-phosphate <=> Diphosphate + Dephospho-CoA (R03035, EC 2.7.7.3). Catalysed by pantetheine-phosphate adenylyltransferase: coaD (EOV40_011795).
Step 5: Dephospho-CoA <=> CoA. ATP + Dephospho-CoA <=> ADP + CoA (R00130, EC 2.7.1.24). Catalysed by dephospho-CoA kinase: EOV40_003910.

[Biotin biosynthesis, pimeloyl-ACP/CoA => biotin (module M00123, complete in this genome)]
Step 1: Pimeloyl-[acyl-carrier protein] <=> 8-Amino-7-oxononanoate. Pimeloyl-[acyl-carrier protein] + L-Alanine <=> 8-Amino-7-oxononanoate + Acyl-carrier protein + CO2 (R10124, EC 2.3.1.47). Catalysed by 8-amino-7-oxononanoate synthase: EOV40_005010.
Step 2: New starting compound: Pimeloyl-CoA <=> 8-Amino-7-oxononanoate. Pimeloyl-CoA + L-Alanine <=> 8-Amino-7-oxononanoate + CoA + CO2 (R03210, EC 2.3.1.47). Catalysed by 8-amino-7-oxononanoate synthase: EOV40_005010.
Step 3: 8-Amino-7-oxononanoate <=> 7,8-Diaminononanoate. S-Adenosyl-L-methionine + 8-Amino-7-oxononanoate <=> S-Adenosyl-4-methylthio-2-oxobutanoate + 7,8-Diaminononanoate (R03231, EC 2.6.1.62). Catalysed by adenosylmethionine---8-amino-7-oxononanoate aminotransferase: EOV40_005005.
Step 4: 7,8-Diaminononanoate <=> Dethiobiotin. ATP + 7,8-Diaminononanoate + CO2 <=> ADP + Orthophosphate + Dethiobiotin (R03182, EC 6.3.3.3). Catalysed by dethiobiotin synthetase: bioD.
Step 5: Dethiobiotin <=> Biotin. Dethiobiotin + Sulfur donor + 2 S-Adenosyl-L-methionine + 2 e- + 2 H+ <=> Biotin + 2 L-Methionine + 2 5'-Deoxyadenosine (R01078, EC 2.8.1.6). Catalysed by biotin synthase: bioB (EOV40_005355).

[Molybdenum cofactor biosynthesis, GTP => molybdenum cofactor (module M00880, complete in this genome)]
Step 1: GTP <=> (8S)-3',8-Cyclo-7,8-dihydroguanosine 5'-triphosphate. GTP + S-Adenosyl-L-methionine + Reduced acceptor <=> (8S)-3',8-Cyclo-7,8-dihydroguanosine 5'-triphosphate + 5'-Deoxyadenosine + L-Methionine + Acceptor (R09394, EC 4.1.99.22). Catalysed by GTP 3',8-cyclase: moaA (EOV40_005150).
Step 2: (8S)-3',8-Cyclo-7,8-dihydroguanosine 5'-triphosphate <=> Precursor Z. (8S)-3',8-Cyclo-7,8-dihydroguanosine 5'-triphosphate + H2O <=> Precursor Z + Diphosphate (R11372, EC 4.6.1.17). Catalysed by cyclic pyranopterin monophosphate synthase: moaC (EOV40_005645).
Step 3: Precursor Z <=> Molybdopterin. Precursor Z + 2 Thiocarboxy-[sulfur-carrier protein] <=> Molybdopterin + 2 Sulfur-carrier protein (R09395, EC 2.8.1.12). Catalysed by molybdopterin synthase catalytic subunit: EOV40_005000.
Step 4: Molybdopterin <=> Adenylated molybdopterin. ATP + Molybdopterin <=> Diphosphate + Adenylated molybdopterin (R09726, EC 2.7.7.75). Catalysed by molybdopterin adenylyltransferase: moaB (EOV40_008575).
Step 5: Adenylated molybdopterin <=> Molybdoenzyme molybdenum cofactor. Adenylated molybdopterin + Molybdate <=> Molybdoenzyme molybdenum cofactor + AMP + H2O (R09735, EC 2.10.1.1). Catalysed by molybdopterin molybdotransferase: EOV40_005030, EOV40_006860.

[Adenine ribonucleotide biosynthesis, IMP => ADP,ATP (module M00049, complete in this genome)]
Step 1: IMP <=> N6-(1,2-Dicarboxyethyl)-AMP. GTP + IMP + L-Aspartate <=> GDP + Orthophosphate + N6-(1,2-Dicarboxyethyl)-AMP (R01135, EC 6.3.4.4). Catalysed by adenylosuccinate synthase: EOV40_001605.
Step 2: N6-(1,2-Dicarboxyethyl)-AMP <=> AMP. N6-(1,2-Dicarboxyethyl)-AMP <=> Fumarate + AMP (R01083, EC 4.3.2.2). Catalysed by adenylosuccinate lyase: EOV40_005585.
Step 3: AMP <=> ADP. ATP + AMP <=> 2 ADP (R00127, EC 2.7.4.3). Catalysed by adenylate kinase: EOV40_004315.
Step 4: ADP <=> ATP. ATP + NDP <=> ADP + Nucleoside triphosphate (R00331, EC 2.7.4.6). Catalysed by nucleoside-diphosphate kinase: EOV40_009165.

[Glycine cleavage system (module M00621, complete in this genome)]
Step 1: Glycine + Lipoylprotein <=> [Protein]-S8-aminomethyldihydrolipoyllysine + CO2 (R03425, EC 1.4.4.2). Catalysed by glycine cleavage system P protein (glycine dehydrogenase): gcvP (EOV40_011750).
Step 2: [Protein]-S8-aminomethyldihydrolipoyllysine + Tetrahydrofolate <=> Dihydrolipoylprotein + 5,10-Methylenetetrahydrofolate + Ammonia (R04125, EC 2.1.2.10). Catalysed by glycine cleavage system T protein (aminomethyltransferase): gcvT (EOV40_011760).
Step 3: Dihydrolipoylprotein <=> Lipoylprotein. Dihydrolipoylprotein + NAD+ <=> Lipoylprotein + NADH + H+ (R03815, EC 1.8.1.4). Catalysed by dihydrolipoyl dehydrogenase: EOV40_003585, lpdA.
Step 4: From the substrate of step 2: Glycine + Tetrahydrofolate <=> Ammonia + 5,10-Methylenetetrahydrofolate. Glycine + Tetrahydrofolate + NAD+ <=> 5,10-Methylenetetrahydrofolate + Ammonia + CO2 + NADH + H+ (R01221, EC 1.4.1.27). Catalysed by glycine cleavage system P protein (glycine dehydrogenase): gcvP; dihydrolipoyl dehydrogenase: EOV40_003585, lpdA; glycine cleavage system T protein (aminomethyltransferase): gcvT; glycine cleavage system H protein: gcvH (EOV40_011755).
